iHsaEC21_clean (MSBIDynamics/HMPV-Host-VBOF): Alanine, aspartate and glutamate metabolism
Organism: an organism or community that the file does not name
5 reactions and 6 genes.
The model file names no subsystems; reactions are grouped by the subsystem or pathway that their identifiers have in BiGG, VMH, KEGG or MetaCyc, so a group may be only a fragment of its pathway.

reaction | equation | compartment | EC | gene rule | PMID
D-ASPARTATE-OXIDASE-RXN | D-Aspartate + H2O + oxygen + D-aspartate ⇌ hydrogen peroxide + 2 Ammonium + Oxaloacetate | CCO-PEROX-LUM | 1.4.3.1, 1.4.3.15 | DDO [G66_47678] | -
ARGSUCCINSYN-RXN | L-citrulline + L-Aspartate + ATP ⇌ L-arginino-succinate + AMP + H+ + Diphosphate | CCO-CYTOSOL | 6.3.4.5 | ASS1 [HS05425] | -
GLUTAMINE--PYRUVATE-AMINOTRANSFERASE-RXN | L-glutamine + Pyruvate ⇌ L-alanine + 2-oxoglutaramate | CCO-CYTOSOL | 2.6.1.15 | GLS2 [HS06001] | -
ASNSYNB-RXN | L-glutamine + H2O + ATP + L-Aspartate ⇌ L-asparagine + AMP + Diphosphate + glutamate + H+ | CCO-CYTOSOL | 6.3.5.4 | ASNSD1 [HS06495] or ASNS [HS01002] | -
RXN-15265 | N-acetyl-L-aspartate + glutamate + ATP ⇌ N-acetyl-alpha-L-aspartyl-L-glutamate + ADP + Phosphate + H+ | CCO-CYTOSOL | 6.3.2.41 | RIMKLA [HS16807] | -